Organism: Caenorhabditis elegans
Category: Metabolic

Description:
A triglyceride (TG, triacylglycerol, TAG, or triacylglyceride) is an ester derived from glycerol and three fatty acids. Triglycerides are the main constituents of body fat in humans and other animals, as well as vegetable fat (Wikipedia). De novo biosynthesis of triglycerides is also known as the phosphatidic acid pathway. All membrane-localized enzymes are coloured dark green in the image. First, dihydroxyacetone phosphate (or glycerone phosphate) from glycolysis is used by the cytoplasmic enzyme glycerol-3-phosphate dehydrogenase [NAD(+)] to synthesize sn-glycerol 3-phosphate. Second, the mitochondrial outer membrane enzyme glycerol-3-phosphate acyltransferase esterifies an acyl-group to the sn-1 position of sn-glycerol 3-phosphate to form 1-acyl-sn-glycerol 3-phosphate (lysophosphatidic acid or LPA). The next three steps are localized to the endoplasmic reticulum membrane. The enzyme 1-acyl-sn-glycerol-3-phosphate acyltransferase converts LPA into phosphatidic acid (1,2-diacyl-sn-glycerol 3-phosphate) by esterifying an acyl-group to the sn-2 position of the glycerol backbone. Next, phosphatidate phosphatase catalyzes the conversion of phosphatidic acid into diacylglycerol. Last, the enzyme diacylglycerol O-acyltransferase synthesizes triacylglycerol from diacylglycerol and a fatty acyl-CoA.

Reactions and transport:
1. NADH + Dihydroxyacetone phosphate + Hydrogen Ion => NAD + Glycerol 3-phosphate; catalysed by Glycerol-3-phosphate dehydrogenase [NAD(+)], cytoplasmic (gpdh-2)
2. Palmityl-CoA + Glycerol 3-phosphate => Coenzyme A + LPA(16:0/0:0); catalysed by Probable glycerol-3-phosphate acyltransferase, mitochondrial (acl-6)
3. Transport: LPA(16:0/0:0) [Mitochondrial Outer Membrane] => LPA(16:0/0:0) [Endoplasmic Reticulum Membrane]
4. alpha-Linolenoyl-CoA + LPA(16:0/0:0) => Coenzyme A + PA(16:0/18:3(9Z,12Z,15Z)); catalysed by Putative 1-acyl-sn-glycerol-3-phosphate acyltransferase acl-1 (acl-1)
5. Water + PA(16:0/18:3(9Z,12Z,15Z)) => DG(16:0/18:3(9Z,12Z,15Z)/0:0) + Phosphate; catalysed by LiPIN (Mammalian lipodystrophy associated) homolog (lpin-1)
6. DG(16:0/18:3(9Z,12Z,15Z)/0:0) + Eicosapentaenoyl-CoA => Coenzyme A + TG(16:0/18:3(9Z,12Z,15Z)/20:5(5Z,8Z,11Z,14Z,17Z)); catalysed by O-acyltransferase (mboa-2)

Linked pathways:
Glycolysis via Dihydroxyacetone phosphate

Proteins:
Probable glycerol-3-phosphate dehydrogenase 2 (gpdh-2, P34517); O-acyltransferase (mboa-2, Q9NCE1); LiPIN (Mammalian lipodystrophy associated) homolog (lpin-1, Q9XXT5); Putative 1-acyl-sn-glycerol-3-phosphate acyltransferase acl-1 (acl-1, Q93841); Probable glycerol-3-phosphate acyltransferase, mitochondrial (acl-6, Q22949)

Metabolites:
Coenzyme A; DG(16:0/18:3(9Z,12Z,15Z)/0:0); Dihydroxyacetone phosphate; Eicosapentaenoyl-CoA; Glycerol 3-phosphate; Hydrogen Ion; LPA(16:0/0:0); NAD; NADH; PA(16:0/18:3(9Z,12Z,15Z)); Palmityl-CoA; Phosphate; TG(16:0/18:3(9Z,12Z,15Z)/20:5(5Z,8Z,11Z,14Z,17Z)); Water; alpha-Linolenoyl-CoA

Pathway: De Novo Triacylglycerol Biosynthesis TG(16:0/18:3(9Z,12Z,15Z)/20:5(5Z,8Z,11Z,14Z,17Z)) (SMP0085822, PW086841)